One subsystem of faecalibacterium_taiwanense (brovolia/bacmodel), a genome-scale metabolic model of Faecalibacterium taiwanense: 77 reactions and 12 genes.

1. ATP:D-glucose 6-phosphotransferase, EC 2.7.1.1, 2.7.1.2
   D-Glucose + ATP → H+ + ADP + D-glucose-6-phosphate  (cytosol)
   Genes: scaffold4_size319973_18

2. D-glucose-6-phosphate aldose-ketose-isomerase, EC 5.3.1.9
   D-glucose-6-phosphate ⇌ D-fructose-6-phosphate  (cytosol)
   Genes: scaffold1_size448814_269 or scaffold8_size144476_58

3. ATP:D-fructose-6-phosphate 1-phosphotransferase, EC 2.7.1.11
   ATP + D-fructose-6-phosphate → H+ + ADP + D-fructose-1,6-bisphosphate  (cytosol)
   Genes: scaffold3_size318724_115 or scaffold6_size222276_145

4. D-fructose-1,6-bisphosphate D-glyceraldehyde-3-phosphate-lyase (glycerone-phosphate-forming), EC 4.1.2.13
   D-fructose-1,6-bisphosphate ⇌ Glycerone-phosphate + Glyceraldehyde3-phosphate  (cytosol)
   Genes: scaffold6_size222276_4

5. D-glyceraldehyde-3-phosphate aldose-ketose-isomerase, EC 5.3.1.1
   Glyceraldehyde3-phosphate ⇌ Glycerone-phosphate  (cytosol)
   Genes: scaffold1_size448814_360

6. Sedoheptulose 1,7-bisphosphate D-glyceraldehyde-3-phosphate-lyase, EC 4.1.2.13
   Sedoheptulose 1,7-bisphosphate ⇌ Glycerone-phosphate + D-Erythrose4-phosphate  (cytosol)
   Genes: scaffold6_size222276_4

7. D-Fructose 1-phosphate D-glyceraldehyde-3-phosphate-lyase, EC 4.1.2.13
   D-fructose-1-phosphate ⇌ Glycerone-phosphate + D-Glyceraldehyde  (cytosol)
   Genes: scaffold6_size222276_4

8. beta-D-fructose-1,6-bisphosphate D-glyceraldehyde-3-phosphate-lyase (glycerone-phosphate-forming), EC 4.1.2.13
   1,6-di-O-phosphonato-beta-D-fructofuranose ⇌ Glycerone-phosphate + Glyceraldehyde3-phosphate  (cytosol)
   Genes: scaffold6_size222276_4

9. D-Glyceraldehyde-3-phosphate:NAD+ oxidoreductase(phosphorylating), EC 1.2.1.12
   Phosphate + NAD + Glyceraldehyde3-phosphate ⇌ H+ + NADH + 1,3-Bisphospho-D-glycerate  (cytosol)
   Genes: scaffold1_size448814_288

10. ATP:3-phospho-D-glycerate 1-phosphotransferase, EC 2.7.2.3
   ATP + 3-Phosphoglycerate ⇌ ADP + 1,3-Bisphospho-D-glycerate  (cytosol)
   Genes: scaffold1_size448814_359

11. 3-phospho-D-glycerate 1,2-phosphomutase, EC 5.4.2.11
   H+ + 1,3-Bisphospho-D-glycerate → DPG  (cytosol)

12. 2,3-bisphospho-D-glycerate 2-phosphohydrolase, EC 5.4.2.11
   H2O + DPG → Phosphate + 2 H+ + 3-Phosphoglycerate  (cytosol)

13. 2-Phospho-D-glycerate 2,3-phosphomutase, EC 5.4.2.12
   2-Phospho-D-glycerate ⇌ 3-Phosphoglycerate  (cytosol)
   Genes: scaffold1_size448814_361

14. CTP:D-fructose-6-phosphate 1-phosphotransferase, EC 2.7.1.11
   CTP + D-fructose-6-phosphate → H+ + CDP + D-fructose-1,6-bisphosphate  (cytosol)
   Genes: scaffold3_size318724_115 or scaffold6_size222276_145

15. CTP:pyruvate 2-O-phosphotransferase, EC 2.7.1.40
   H+ + Phosphoenolpyruvate + CDP → Pyruvate + CTP  (cytosol)
   Genes: scaffold2_size492260_241

16. CTP:Sedoheptulose 7-phosphate 1-phosphotransferase, EC 2.7.1.11
   CTP + Sedoheptulose7-phosphate → H+ + CDP + Sedoheptulose 1,7-bisphosphate  (cytosol)
   Genes: scaffold3_size318724_115 or scaffold6_size222276_145

17. CTP:D-Tagatose 6-phosphate 1-phosphotransferase, EC 2.7.1.11
   CTP + D-Tagatose 6-phosphate → H+ + CDP + D-Tagatose 1,6-biphosphate  (cytosol)
   Genes: scaffold3_size318724_115 or scaffold6_size222276_145

18. CTP:D-fructose-6-phosphate 1-phosphotransferase, EC 2.7.1.11
   CTP + 6-O-phosphonato-beta-D-fructofuranose → H+ + CDP + 1,6-di-O-phosphonato-beta-D-fructofuranose  (cytosol)
   Genes: scaffold3_size318724_115 or scaffold6_size222276_145

19. UTP:D-fructose-6-phosphate 1-phosphotransferase, EC 2.7.1.11
   UTP + D-fructose-6-phosphate → H+ + UDP + D-fructose-1,6-bisphosphate  (cytosol)
   Genes: scaffold3_size318724_115 or scaffold6_size222276_145

20. ITP:D-fructose-6-phosphate 1-phosphotransferase, EC 2.7.1.11
   ITP + D-fructose-6-phosphate → H+ + IDP + D-fructose-1,6-bisphosphate  (cytosol)
   Genes: scaffold3_size318724_115 or scaffold6_size222276_145

21. ITP:pyruvate 2-O-phosphotransferase, EC 2.7.1.40
   H+ + Phosphoenolpyruvate + IDP → Pyruvate + ITP  (cytosol)
   Genes: scaffold2_size492260_241

22. ITP:D-glucose 6-phosphotransferase, EC 2.7.1.1, 2.7.1.2
   D-Glucose + ITP → H+ + D-glucose-6-phosphate + IDP  (cytosol)
   Genes: scaffold4_size319973_18

23. alpha-D-Glucose 6-phosphate ketol-isomerase, EC 5.3.1.9
   D-glucose-6-phosphate ⇌ beta-D-Glucose 6-phosphate  (cytosol)
   Genes: scaffold1_size448814_269 or scaffold8_size144476_58

24. beta-D-Glucose 6-phosphate ketol-isomerase, EC 5.3.1.9
   beta-D-Glucose 6-phosphate ⇌ D-fructose-6-phosphate  (cytosol)
   Genes: scaffold1_size448814_269 or scaffold8_size144476_58

25. ITP:D-fructose 6-phosphotransferase, EC 2.7.1.1, 2.7.1.2
   ITP + D-Fructose → H+ + IDP + D-fructose-6-phosphate  (cytosol)
   Genes: scaffold4_size319973_18

26. ITP:D-mannose 6-phosphotransferase, EC 2.7.1.1, 2.7.1.2
   ITP + D-Mannose → H+ + IDP + D-mannose-6-phosphate  (cytosol)
   Genes: scaffold4_size319973_18

27. ITP:Sedoheptulose 7-phosphate 1-phosphotransferase, EC 2.7.1.11
   ITP + Sedoheptulose7-phosphate → H+ + IDP + Sedoheptulose 1,7-bisphosphate  (cytosol)
   Genes: scaffold3_size318724_115 or scaffold6_size222276_145

28. ITP:D-glucosamine 6-phosphotransferase, EC 2.7.1.1, 2.7.1.2
   ITP + GLUM → H+ + IDP + D-Glucosamine phosphate  (cytosol)
   Genes: scaffold4_size319973_18

29. ITP:D-hexose 6-phosphotransferase, EC 2.7.1.1, 2.7.1.2
   ITP + D-Hexose → IDP + D-Hexose 6-phosphate  (cytosol)
   Genes: scaffold4_size319973_18

30. ITP:D-hexose 6-phosphotransferase, EC 2.7.1.1, 2.7.1.2
   ITP + Sorbitol → H+ + IDP + Sorbitol 6-phosphate  (cytosol)
   Genes: scaffold4_size319973_18

31. ITP:D-Tagatose 6-phosphate 1-phosphotransferase, EC 2.7.1.11
   ITP + D-Tagatose 6-phosphate → H+ + IDP + D-Tagatose 1,6-biphosphate  (cytosol)
   Genes: scaffold3_size318724_115 or scaffold6_size222276_145

32. ITP:D-glucose 6-phosphotransferase, EC 2.7.1.1, 2.7.1.2
   ITP + ALPHA-D-GLUCOSE → H+ + IDP + 6-O-phosphonato-alpha-D-glucopyranose  (cytosol)
   Genes: scaffold4_size319973_18

33. alpha-D-Glucose 6-phosphate ketol-isomerase, EC 5.3.1.9
   6-O-phosphonato-alpha-D-glucopyranose ⇌ 6-O-phosphonato-beta-D-fructofuranose  (cytosol)
   Genes: scaffold1_size448814_269 or scaffold8_size144476_58

34. UTP:D-fructose-6-phosphate 1-phosphotransferase, EC 2.7.1.11
   UTP + 6-O-phosphonato-beta-D-fructofuranose → H+ + UDP + 1,6-di-O-phosphonato-beta-D-fructofuranose  (cytosol)
   Genes: scaffold3_size318724_115 or scaffold6_size222276_145

35. ITP:D-fructose-6-phosphate 1-phosphotransferase, EC 2.7.1.11
   ITP + 6-O-phosphonato-beta-D-fructofuranose → H+ + IDP + 1,6-di-O-phosphonato-beta-D-fructofuranose  (cytosol)
   Genes: scaffold3_size318724_115 or scaffold6_size222276_145

36. ATP:D-fructose-6-phosphate 1-phosphotransferase, EC 2.7.1.11
   ATP + 6-O-phosphonato-beta-D-fructofuranose → H+ + ADP + 1,6-di-O-phosphonato-beta-D-fructofuranose  (cytosol)
   Genes: scaffold3_size318724_115 or scaffold6_size222276_145

37. ITP:D-glucose 6-phosphotransferase, EC 2.7.1.1, 2.7.1.2
   beta-D-Glucose + ITP → H+ + IDP + beta-D-Glucose 6-phosphate  (cytosol)
   Genes: scaffold4_size319973_18

38. ITP:D-fructose 6-phosphotransferase, EC 2.7.1.1, 2.7.1.2
   ITP + D-Fructose → H+ + IDP + 6-O-phosphonato-beta-D-fructofuranose  (cytosol)
   Genes: scaffold4_size319973_18

39. ITP:D-mannose 6-phosphotransferase, EC 2.7.1.1, 2.7.1.2
   ITP + ALPHA-D-MANNOSE → H+ + IDP + D-mannose-6-phosphate  (cytosol)
   Genes: scaffold4_size319973_18

40. ITP:D-mannose 6-phosphotransferase, EC 2.7.1.1, 2.7.1.2
   ITP + beta-D-Mannose → H+ + IDP + D-mannose-6-phosphate  (cytosol)
   Genes: scaffold4_size319973_18

41. ITP:D-glucosamine 6-phosphotransferase, EC 2.7.1.1, 2.7.1.2
   ITP + beta-D-Glucosamine → H+ + IDP + D-Glucosamine phosphate  (cytosol)
   Genes: scaffold4_size319973_18

42. 2-phospho-D-glycerate hydro-lyase (phosphoenolpyruvate-forming), EC 4.2.1.11
   2-Phospho-D-glycerate ⇌ H2O + Phosphoenolpyruvate  (cytosol)
   Genes: scaffold5_size311984_173

43. ATP:pyruvate 2-O-phosphotransferase, EC 2.7.1.40
   H+ + ADP + Phosphoenolpyruvate → Pyruvate + ATP  (cytosol)
   Genes: scaffold2_size492260_241

44. GTP:pyruvate 2-O-phosphotransferase, EC 2.7.1.40
   H+ + Phosphoenolpyruvate + GDP → Pyruvate + GTP  (cytosol)
   Genes: scaffold2_size492260_241

45. UTP:pyruvate 2-O-phosphotransferase, EC 2.7.1.40
   H+ + UDP + Phosphoenolpyruvate → Pyruvate + UTP  (cytosol)
   Genes: scaffold2_size492260_241

46. UTP:Sedoheptulose 7-phosphate 1-phosphotransferase, EC 2.7.1.11
   UTP + Sedoheptulose7-phosphate → H+ + UDP + Sedoheptulose 1,7-bisphosphate  (cytosol)
   Genes: scaffold3_size318724_115 or scaffold6_size222276_145

47. UTP:D-Tagatose 6-phosphate 1-phosphotransferase, EC 2.7.1.11
   UTP + D-Tagatose 6-phosphate → H+ + UDP + D-Tagatose 1,6-biphosphate  (cytosol)
   Genes: scaffold3_size318724_115 or scaffold6_size222276_145

48. dATP:pyruvate 2-O-phosphotransferase, EC 2.7.1.40
   H+ + Phosphoenolpyruvate + dADP → Pyruvate + dATP  (cytosol)
   Genes: scaffold2_size492260_241

49. dATP:D-glucose 6-phosphotransferase, EC 2.7.1.1, 2.7.1.2
   D-Glucose + dATP → H+ + D-glucose-6-phosphate + dADP  (cytosol)
   Genes: scaffold4_size319973_18

50. dATP:D-fructose 6-phosphotransferase, EC 2.7.1.1, 2.7.1.2
   D-Fructose + dATP → H+ + D-fructose-6-phosphate + dADP  (cytosol)
   Genes: scaffold4_size319973_18

51. dATP:D-mannose 6-phosphotransferase, EC 2.7.1.1, 2.7.1.2
   dATP + D-Mannose → H+ + dADP + D-mannose-6-phosphate  (cytosol)
   Genes: scaffold4_size319973_18

52. dATP:D-glucosamine 6-phosphotransferase, EC 2.7.1.1, 2.7.1.2
   dATP + GLUM → H+ + D-Glucosamine phosphate + dADP  (cytosol)
   Genes: scaffold4_size319973_18

53. dATP:D-hexose 6-phosphotransferase, EC 2.7.1.1, 2.7.1.2
   dATP + D-Hexose → dADP + D-Hexose 6-phosphate  (cytosol)
   Genes: scaffold4_size319973_18

54. dATP:D-hexose 6-phosphotransferase, EC 2.7.1.1, 2.7.1.2
   dATP + Sorbitol → H+ + dADP + Sorbitol 6-phosphate  (cytosol)
   Genes: scaffold4_size319973_18

55. dATP:D-glucose 6-phosphotransferase, EC 2.7.1.1, 2.7.1.2
   dATP + ALPHA-D-GLUCOSE → H+ + dADP + 6-O-phosphonato-alpha-D-glucopyranose  (cytosol)
   Genes: scaffold4_size319973_18

56. dATP:D-glucose 6-phosphotransferase, EC 2.7.1.1, 2.7.1.2
   beta-D-Glucose + dATP → H+ + dADP + beta-D-Glucose 6-phosphate  (cytosol)
   Genes: scaffold4_size319973_18

57. dATP:D-fructose 6-phosphotransferase, EC 2.7.1.1, 2.7.1.2
   D-Fructose + dATP → H+ + dADP + 6-O-phosphonato-beta-D-fructofuranose  (cytosol)
   Genes: scaffold4_size319973_18

58. dATP:D-mannose 6-phosphotransferase, EC 2.7.1.1, 2.7.1.2
   dATP + ALPHA-D-MANNOSE → H+ + dADP + D-mannose-6-phosphate  (cytosol)
   Genes: scaffold4_size319973_18

59. dATP:D-mannose 6-phosphotransferase, EC 2.7.1.1, 2.7.1.2
   dATP + beta-D-Mannose → H+ + dADP + D-mannose-6-phosphate  (cytosol)
   Genes: scaffold4_size319973_18

60. dATP:D-glucosamine 6-phosphotransferase, EC 2.7.1.1, 2.7.1.2
   dATP + beta-D-Glucosamine → H+ + D-Glucosamine phosphate + dADP  (cytosol)
   Genes: scaffold4_size319973_18

61. dGTP:pyruvate 2-O-phosphotransferase, EC 2.7.1.40
   H+ + Phosphoenolpyruvate + dGDP → Pyruvate + dGTP  (cytosol)
   Genes: scaffold2_size492260_241

62. NTP:pyruvate O2-phosphotransferase, EC 2.7.1.40
   H+ + Phosphoenolpyruvate + NDP → Pyruvate + NTP  (cytosol)
   Genes: scaffold2_size492260_241

63. ATP:D-fructose 6-phosphotransferase, EC 2.7.1.1, 2.7.1.2
   ATP + D-Fructose → H+ + ADP + D-fructose-6-phosphate  (cytosol)
   Genes: scaffold4_size319973_18

64. ATP:D-mannose 6-phosphotransferase, EC 2.7.1.1, 2.7.1.2
   ATP + D-Mannose → H+ + ADP + D-mannose-6-phosphate  (cytosol)
   Genes: scaffold4_size319973_18

65. ATP:beta-D-glucose 6-phosphotransferase, EC 2.7.1.1, 2.7.1.2
   beta-D-Glucose + ATP → H+ + ADP + beta-D-Glucose 6-phosphate  (cytosol)
   Genes: scaffold4_size319973_18

66. ATP:Sedoheptulose 7-phosphate 1-phosphotransferase, EC 2.7.1.11
   ATP + Sedoheptulose7-phosphate → H+ + ADP + Sedoheptulose 1,7-bisphosphate  (cytosol)
   Genes: scaffold3_size318724_115 or scaffold6_size222276_145

67. ATP:D-glucosamine 6-phosphotransferase, EC 2.7.1.1, 2.7.1.2
   ATP + GLUM → H+ + ADP + D-Glucosamine phosphate  (cytosol)
   Genes: scaffold4_size319973_18

68. ATP:D-hexose 6-phosphotransferase, EC 2.7.1.1, 2.7.1.2
   ATP + D-Hexose → ADP + D-Hexose 6-phosphate  (cytosol)
   Genes: scaffold4_size319973_18

69. ATP:D-hexose 6-phosphotransferase, EC 2.7.1.1, 2.7.1.2
   ATP + Sorbitol → H+ + ADP + Sorbitol 6-phosphate  (cytosol)
   Genes: scaffold4_size319973_18

70. ATP:D-tagatose-6-phosphate 1-phosphotransferase, EC 2.7.1.11
   ATP + D-Tagatose 6-phosphate → H+ + ADP + D-Tagatose 1,6-biphosphate  (cytosol)
   Genes: scaffold3_size318724_115 or scaffold6_size222276_145

71. 3-Phospho-D-erythronate hydro-lyase, EC 4.2.1.11
   3-Phospho-D-erythronate ⇌ H2O + Phosphoenol-4-deoxy-3-tetrulosonate  (cytosol)
   Genes: scaffold5_size311984_173

72. ATP:D-fructose 6-phosphotransferase, EC 2.7.1.1, 2.7.1.2
   ATP + D-Fructose → H+ + ADP + 6-O-phosphonato-beta-D-fructofuranose  (cytosol)
   Genes: scaffold4_size319973_18

73. ATP:D-mannose 6-phosphotransferase, EC 2.7.1.1, 2.7.1.2
   ATP + ALPHA-D-MANNOSE → H+ + ADP + D-mannose-6-phosphate  (cytosol)
   Genes: scaffold4_size319973_18

74. ATP:D-mannose 6-phosphotransferase, EC 2.7.1.1, 2.7.1.2
   ATP + beta-D-Mannose → H+ + ADP + D-mannose-6-phosphate  (cytosol)
   Genes: scaffold4_size319973_18

75. ATP:alpha-D-glucose 6-phosphotransferase, EC 2.7.1.1, 2.7.1.2
   ATP + ALPHA-D-GLUCOSE → H+ + ADP + 6-O-phosphonato-alpha-D-glucopyranose  (cytosol)
   Genes: scaffold4_size319973_18

76. ATP:D-glucosamine 6-phosphotransferase, EC 2.7.1.1, 2.7.1.2
   ATP + beta-D-Glucosamine → H+ + ADP + D-Glucosamine phosphate  (cytosol)
   Genes: scaffold4_size319973_18

77. ATP:D-fructose 6-phosphotransferase, EC 2.7.1.1, 2.7.1.2
   ATP + FRUCTOSE → H+ + ADP + 6-O-phosphonato-beta-D-fructofuranose  (cytosol)
   Genes: scaffold4_size319973_18

Subsystem: glycolysis III (from glucose)